Pathway: Degradation of aromatic compounds - Cicer arietinum (chickpea)
KEGG pathway cam01220
Organism: Cicer arietinum (chickpea) (Eukaryotes > Plants > Eudicots > Pea family)
Derived from the reference map by orthology, which does not show that the pathway is active here.
Class: Pathway map

## Reactions
  trans-Cinnamate => 4-Coumarate. trans-Cinnamate + [Reduced NADPH---hemoprotein reductase] + Oxygen <=> 4-Coumarate + [Oxidized NADPH---hemoprotein reductase] + H2O (R02253, EC 1.14.14.91). Catalysed by trans-cinnamate 4-monooxygenase: CYP73 (101492721), 101503511, 101507607.
  6-Hydroxyhexanoic acid => Adipate semialdehyde. 6-Hydroxyhexanoic acid + NADP+ <=> Adipate semialdehyde + NADPH + H+ (R05231, EC 1.1.1.2). Catalysed by alcohol dehydrogenase (NADP+): 101488690, 101495650, 101498426, 101499451, 101504247, 101508626, 101510508.
  1-Hydroxymethylnaphthalene => 1-Naphthaldehyde. 1-Hydroxymethylnaphthalene + NAD+ <=> 1-Naphthaldehyde + NADH + H+ (R06917, EC 1.1.1.1). Catalysed by S-(hydroxymethyl)glutathione dehydrogenase / alcohol dehydrogenase: 101489836, 101496861, 101499075, 101507053, 101510210, 101512499, 101514154.
  (2-Naphthyl)methanol => 2-Naphthaldehyde. (2-Naphthyl)methanol + NAD+ <=> 2-Naphthaldehyde + NADH + H+ (R06927, EC 1.1.1.1). Catalysed by S-(hydroxymethyl)glutathione dehydrogenase / alcohol dehydrogenase: 101489836, 101496861, 101499075, 101507053, 101510210, 101512499, 101514154.
  Cinnamoyl-CoA => p-Coumaroyl-CoA. Cinnamoyl-CoA + [Reduced NADPH---hemoprotein reductase] + Oxygen <=> p-Coumaroyl-CoA + [Oxidized NADPH---hemoprotein reductase] + H2O (R08815, EC 1.14.14.91). Catalysed by trans-cinnamate 4-monooxygenase: CYP73, 101503511, 101507607.
